EMBL GEMs Treponema succinifaciens DSM 2489: Glycine and Serine Metabolism
Organism: Treponema succinifaciens DSM 2489
6 reactions and 5 genes.
The model file names no subsystems; reactions are grouped by the subsystem or pathway that their identifiers have in BiGG, VMH, KEGG or MetaCyc, so a group may be only a fragment of its pathway.

1. Glycerate kinase, EC 2.7.1.31
   ATP + (R)-Glycerate -> D-Glycerate 2-phosphate + ADP + H+  (cytosol)

2. Phosphoglycerate dehydrogenase, EC 1.1.1.95
   3-Phospho-D-glycerate + Nicotinamide adenine dinucleotide -> 3-Phosphohydroxypyruvate + H+ + Nicotinamide adenine dinucleotide - reduced  (cytosol)
   Genes: TRESU_RS11525 [WP_013702380_1]

3. Phosphoserine transaminase, EC 2.6.1.52
   3-Phosphohydroxypyruvate + L-Glutamate -> 2-Oxoglutarate + O-Phospho-L-serine  (cytosol)
   Genes: serC [WP_013702379_1]

4. Phosphoserine phosphatase (L-serine), EC 3.1.3.3
   H2O + O-Phospho-L-serine -> Phosphate + L-Serine  (cytosol)
   Genes: TRESU_RS02050 [WP_013700661_1] or thrH [WP_013701050_1]

5. Glycine hydroxymethyltransferase, reversible, EC 2.1.2.1
   L-Serine + 5,6,7,8-Tetrahydrofolate <-> Glycine + H2O + 5,10-Methylenetetrahydrofolate  (cytosol)
   Genes: TRESU_RS09030 [WP_013701947_1]

6. L-threonine dehydrogenase, EC 1.1.1.103
   Nicotinamide adenine dinucleotide + L-Threonine -> L-2-Amino-3-oxobutanoate + H+ + Nicotinamide adenine dinucleotide - reduced  (cytosol)